De Novo Triacylglycerol Biosynthesis TG(24:1(15Z)/18:4(6Z,9Z,12Z,15Z)/18:3(6Z,9Z,12Z)) (PW158235)

Organism: Bos taurus
Category: Metabolic
Propagated by homology from PW024940

Summary:
A triglyceride (TG, triacylglycerol, TAG, or triacylglyceride) is an ester derived from glycerol and three fatty acids. Triglycerides are the main constituents of body fat in humans and other animals, as well as vegetable fat. They are also present in the blood to enable the bidirectional transference of adipose fat and blood glucose from the liver, and are a major component of human skin oils. (Wikipedia) De novo biosynthesis of triglycerides is also known as the phosphatidic acid pathway, and it is mainly associated with the liver and adipose tissue. All membrane-localized enzymes are coloured dark green in the image. First, dihydroxyacetone phosphate (or glycerone phosphate) from glycolysis is used by the cytosolic enzyme glycerol-3-phosphate dehydrogenase [NAD(+)] to synthesize sn-glycerol 3-phosphate. Second, the mitochondrial outer membrane enzyme glycerol-3-phosphate acyltransferase esterifies an acyl-group to the sn-1 position of sn-glycerol 3-phosphate to form 1-acyl-sn-glycerol 3-phosphate (lysophosphatidic acid or LPA). The next three steps are localized to the endoplasmic reticulum membrane. The enzyme 1-acyl-sn-glycerol-3-phosphate acyltransferase converts LPA into phosphatidic acid (1,2-diacyl-sn-glycerol 3-phosphate) by esterifying an acyl-group to the sn-2 position of the glycerol backbone. Next, magnesium-dependent phosphatidate phosphatase catalyzes the conversion of phosphatidic acid into diacylglycerol. Last, the enzyme diacylglycerol O-acyltransferase synthesizes triacylglycerol from diacylglycerol and a fatty acyl-CoA.

Reactions among these elements:
1. Dihydroxyacetone phosphate + NADH => Glycerol 3-phosphate + NAD; catalyst: Glycerol-3-phosphate dehydrogenase [NAD(+)], cytoplasmic (GPD1)
2. Nervonoyl-CoA + Glycerol 3-phosphate => Coenzyme A + LysoPA(24:1(15Z)/0:0); catalyst: Glycerol-3-phosphate acyltransferase (GNPAT)
3. LysoPA(24:1(15Z)/0:0) + Stearidonoyl-CoA => Coenzyme A + PA(24:1(15Z)/18:4(6Z,9Z,12Z,15Z)); catalyst: 1-Acyl-sn-glycerol-3-phosphate acyltransferase
4. PA(24:1(15Z)/18:4(6Z,9Z,12Z,15Z)) + Water => DG(24:1(15Z)/18:4(6Z,9Z,12Z,15Z)/0:0) + Phosphate; catalyst: Phosphatidate phosphatase
5. DG(24:1(15Z)/18:4(6Z,9Z,12Z,15Z)/0:0) + γ-Linolenoyl-CoA => TG(24:1(15Z)/18:4(6Z,9Z,12Z,15Z)/18:3(6Z,9Z,12Z)) + Coenzyme A; catalyst: Diacylglycerol O-acyltransferase

Proteins:
Glycerol-3-phosphate dehydrogenase [NAD(+)], cytoplasmic (GPD1, Q5EA88)

Metabolites:
Coenzyme A; DG(24:1(15Z)/18:4(6Z,9Z,12Z,15Z)/0:0); Dihydroxyacetone phosphate; Glycerol 3-phosphate; Hydrogen Ion; LysoPA(24:1(15Z)/0:0); NAD; NADH; Nervonoyl-CoA; PA(24:1(15Z)/18:4(6Z,9Z,12Z,15Z)); Phosphate; Stearidonoyl-CoA; TG(24:1(15Z)/18:4(6Z,9Z,12Z,15Z)/18:3(6Z,9Z,12Z)); Water; γ-Linolenoyl-CoA